Cardiolipin Biosynthesis CL(16:1(9Z)/16:1(9Z)/22:6(4Z,7Z,10Z,13Z,16Z,19Z)/16:0) (SMP0069042, PW070055)

Organism: Mus musculus
Category: Metabolic

Reactions:
1. NADH + Dihydroxyacetone phosphate + Hydrogen Ion => NAD + Glycerol 3-phosphate; catalysed by Glycerol-3-phosphate dehydrogenase [NAD(+)], cytoplasmic (Gpd1)
2. Palmitoleyl-CoA + Glycerol 3-phosphate => Coenzyme A + LPA(16:1(9Z)/0:0); catalysed by Glycerol-3-phosphate acyltransferase 1, mitochondrial (Gpam)
3. LPA(16:1(9Z)/0:0) + Palmitoleyl-CoA => Coenzyme A + PA(16:1(9Z)/16:1(9Z)); catalysed by 1-acyl-sn-glycerol-3-phosphate acyltransferase epsilon (Agpat5)
4. Transport: PA(16:1(9Z)/16:1(9Z)) [Mitochondrial Outer Membrane] => PA(16:1(9Z)/16:1(9Z)) [Mitochondrial Inner Membrane]
5. Cytidine triphosphate + PA(16:1(9Z)/16:1(9Z)) => CDP-DG(16:1(9Z)/16:1(9Z)) + Pyrophosphate; catalysed by Phosphatidate cytidylyltransferase 2 (Cds2); EC 2.7.7.41
6. CDP-DG(16:1(9Z)/16:1(9Z)) + Glycerol 3-phosphate => Cytidine monophosphate + PGP(16:1(9Z)/16:1(9Z)); catalysed by CDP-diacylglycerol--glycerol-3-phosphate 3-phosphatidyltransferase, mitochondrial (Pgs1); EC 2.7.8.5
7. PGP(16:1(9Z)/16:1(9Z)) + Water => PG(16:1(9Z)/16:1(9Z)) + Phosphate; catalysed by Phosphatidylglycerophosphatase and protein-tyrosine phosphatase 1 (Ptpmt1)
8. PG(16:1(9Z)/16:1(9Z)) + CDP-DG(22:6(4Z,7Z,10Z,13Z,16Z,19Z)/16:0) => Cytidine monophosphate + CL(16:1(9Z)/16:1(9Z)/22:6(4Z,7Z,10Z,13Z,16Z,19Z)/16:0); catalysed by Cardiolipin synthase (CMP-forming) (Crls1)

Linked pathways:
Glycolysis via Dihydroxyacetone phosphate

Proteins:
Glycerol-3-phosphate acyltransferase 1, mitochondrial (Gpam, Q61586); Phosphatidylglycerophosphatase and protein-tyrosine phosphatase 1 (Ptpmt1, Q66GT5); CDP-diacylglycerol--glycerol-3-phosphate 3-phosphatidyltransferase, mitochondrial (Pgs1, Q8BHF7); Phosphatidate cytidylyltransferase 2 (Cds2, Q99L43); 1-acyl-sn-glycerol-3-phosphate acyltransferase epsilon (Agpat5, Q9D1E8); Cardiolipin synthase (CMP-forming) (Crls1, Q80ZM8); Glycerol-3-phosphate dehydrogenase [NAD(+)], cytoplasmic (Gpd1, P13707)

Metabolites:
CDP-DG(16:1(9Z)/16:1(9Z)); CDP-DG(22:6(4Z,7Z,10Z,13Z,16Z,19Z)/16:0); CL(16:1(9Z)/16:1(9Z)/22:6(4Z,7Z,10Z,13Z,16Z,19Z)/16:0); Coenzyme A; Cytidine monophosphate; Cytidine triphosphate; Dihydroxyacetone phosphate; Glycerol 3-phosphate; Hydrogen Ion; LPA(16:1(9Z)/0:0); NAD; NADH; PA(16:1(9Z)/16:1(9Z)); PG(16:1(9Z)/16:1(9Z)); PGP(16:1(9Z)/16:1(9Z)); Palmitoleyl-CoA; Phosphate; Pyrophosphate; Water

Description:
Cardiolipin (CL) is an important component of the inner mitochondrial membrane where it constitutes about 20% of the total lipid composition. It is essential for the optimal function of numerous enzymes that are involved in mitochondrial energy metabolism (Wikipedia). Cardiolipin biosynthesis occurs mainly in the mitochondria, but there also exists an alternative synthesis route for CDP-diacylglycerol that takes place in the endoplasmic reticulum. This second route may supplement this pathway. All membrane-localized enzymes are coloured dark green in the image. First, dihydroxyacetone phosphate (or glycerone phosphate) from glycolysis is used by the cytosolic enzyme glycerol-3-phosphate dehydrogenase [NAD(+)] to synthesize sn-glycerol 3-phosphate. Second, the mitochondrial outer membrane enzyme glycerol-3-phosphate acyltransferase esterifies an acyl-group to the sn-1 position of sn-glycerol 3-phosphate to form 1-acyl-sn-glycerol 3-phosphate (lysophosphatidic acid or LPA). Third, the enzyme 1-acyl-sn-glycerol-3-phosphate acyltransferase converts LPA into phosphatidic acid (PA or 1,2-diacyl-sn-glycerol 3-phosphate) by esterifying an acyl-group to the sn-2 position of the glycerol backbone. PA is then transferred to the inner mitochondrial membrane to continue cardiolipin synthesis. Fourth, magnesium-dependent phosphatidate cytidylyltransferase catalyzes the conversion of PA into CDP-diacylglycerol. Fifth, CDP-diacylglycerol--glycerol-3-phosphate 3-phosphatidyltransferase synthesizes phosphatidylglycerophosphate (PGP). Sixth, phosphatidylglycerophosphatase and protein-tyrosine phosphatase dephosphorylates PGP to form phosphatidylglycerol (PG). Last, cardiolipin synthase catalyzes the synthesis of cardiolipin by transferring a phosphatidyl group from a second CDP-diacylglycerol to PG. It requires a divalent metal cation cofactor.